Peptidoglycan biosynthesis in Thermomicrobium roseum (strain ATCC 27502 / DSM 5159 / P-2)
Subsystem of Path2Models BMID000000140558, a genome-scale metabolic model of Thermomicrobium roseum (strain ATCC 27502 / DSM 5159 / P-2). It holds 14 reactions and 18 genes.
The model assigns no subsystems; reactions are grouped by the KEGG pathway of their KEGG reaction, so a group may be only a fragment of its pathway. Arrows are two-way because the pipeline did not curate directions.

- H(+) + UDP-N-acetylmuramoyl-L-alanyl-D-glutamyl-6-carboxy-L-lysyl-D-alanyl-D-alanine + ADP + phosphate ⇌ UDP-N-acetylmuramoyl-L-alanyl-D-gamma-glutamyl-meso-2,6-diaminoheptanedioate(4-) + ATP + D-alanyl-D-alanine in the intracellular. UDP-N-acetylmuramoyl-L-alanyl-D-glutamyl-meso-2,6-diaminoheptanedioate:D-alanyl-D-alanine ligase(ADP-forming) (EC 6.3.2.10, 6.3.2.15), encoded by trd_0059 or MetaCyc_GI0S_57_MONOMER. KEGG R04617.
- H(+) + D-alanyl-D-alanine + ADP + phosphate ⇌ 2 D-alanine zwitterion + ATP in the intracellular. D-alanine:D-alanine ligase (ADP-forming) (EC 6.3.2.4), encoded by trd_0065 or MetaCyc_GI0S_63_MONOMER. KEGG R01150.
- H(+) + ADP + UDP-N-acetyl-alpha-D-muramoyl-L-alanyl-gamma-D-glutamyl-L-lysyl-D-alanyl-D-alanine + phosphate ⇌ ATP + D-alanyl-D-alanine + UDP-N-acetylmuramoyl-L-alanyl-D-gamma-glutamyl-L-lysine(3-) in the intracellular. UDP-N-acetylmuramoyl-L-alanyl-D-glutamyl-L-lysine:alanyl-D-alanine ligase (ADP-forming) (EC 6.3.2.10), encoded by trd_0059. KEGG R04573.
- H(+) + UDP-N-acetylmuramoyl-L-alanyl-D-gamma-glutamyl-meso-2,6-diaminoheptanedioate(4-) + ADP + phosphate ⇌ ATP + meso-2,6-diaminopimelic acid dizwitterion + UDP-N-acetylmuramoyl-L-alanyl-D-glutamate(4-) in the intracellular. UDP-N-acetylmuramoyl-L-alanyl-D-glutamate:(L)-meso-2,6-diaminoheptanedioate gamma-ligase (ADP-forming) (EC 6.3.2.13), encoded by trd_0930 or MetaCyc_GI0S_922_MONOMER. KEGG R02788.
- H(+) + ADP + phosphate + UDP-N-acetylmuramoyl-L-alanyl-D-glutamate(4-) ⇌ UDP-N-acetylmuramoyl-L-alaninate(3-) + ATP + D-glutamate in the intracellular. UDP-N-acetylmuramoyl-L-alanine:D-glutamate ligase(ADP-forming) (EC 6.3.2.9), encoded by trd_0061 or MetaCyc_GI0S_59_MONOMER. KEGG R02783.
- H(+) + UDP-N-acetylmuramoyl-L-alaninate(3-) + ADP + phosphate ⇌ ATP + L-alanine zwitterion + UDP-N-acetyl-alpha-D-muramate in the intracellular. UDP-N-acetylmuramate:L-alanine ligase (ADP-forming) (EC 6.3.2.8), encoded by trd_0063 or MetaCyc_GI0S_61_MONOMER. KEGG R03193.
- H(+) + NADH(2-) + UDP-N-acetyl-3-O-(1-carboxylatovinyl)-alpha-D-glucosamine ⇌ UDP-N-acetyl-alpha-D-muramate + NAD(+) in the intracellular. UDP-N-acetylmuramate:NADP+ oxidoreductase (EC 1.1.1.158), encoded by trd_0064. KEGG R03191.
- H(+) + UDP-N-acetyl-3-O-(1-carboxylatovinyl)-alpha-D-glucosamine + NADPH ⇌ NADP(+) + UDP-N-acetyl-alpha-D-muramate in the intracellular. UDP-N-acetylmuramate:NADP+ oxidoreductase (EC 1.1.1.158), encoded by trd_0064 or MetaCyc_GI0S_62_MONOMER. KEGG R03192.
- H2O + Undecaprenyl diphosphate ⇌ H(+) + ditrans,octacis-undecaprenyl phosphate + phosphate in the intracellular. undecaprenyl-diphosphate phosphohydrolase (EC 3.6.1.27), encoded by trd_0491. KEGG R05627.
- undecaprenyldiphosphonato-N-acetylmuramoyl-L-alanyl-D-gamma-glutamyl-L-lysyl-D-alanyl-D-alanine + UMP(2-) ⇌ UDP-N-acetyl-alpha-D-muramoyl-L-alanyl-gamma-D-glutamyl-L-lysyl-D-alanyl-D-alanine + ditrans,octacis-undecaprenyl phosphate in the intracellular. UDPMurAc(oyl-L-Ala-D-gamma-Glu-L-Lys-D-Ala-D-Ala):undecaprenyl-phosphate phospho-N-acetylmuramoyl-pentapeptide-transferase (EC 2.7.8.13), encoded by trd_0060. KEGG R05629.
- UDP-N-acetylmuramoyl-L-alanyl-D-glutamyl-6-carboxy-L-lysyl-D-alanyl-D-alanine + ditrans,octacis-undecaprenyl phosphate ⇌ N-acetylmuramoyl-L-alanyl-D-glutamyl-meso-2,6-diaminopimelyl-D-alanyl-D-alanine-diphosphoundecaprenol + UMP(2-) in the intracellular. UDP-N-acetylmuramoyl-L-alanyl-gamma-D-glutamyl-meso-2,6-diaminopimeloyl-D-alanyl-D-alanine:undecaprenyl-phosphate phospho-N-acetylmuramoyl-pentapeptide-transferase (EC 2.7.8.13), encoded by trd_0060 or MetaCyc_GI0S_58_MONOMER. KEGG R05630.
- H(+) + N-acetylmuramoyl-L-alanyl-D-glutamyl-meso-2,6-diaminopimelyl-D-alanyl-D-alanine-diphosphoundecaprenyl-N-acetylglucosamine + UDP ⇌ N-acetylmuramoyl-L-alanyl-D-glutamyl-meso-2,6-diaminopimelyl-D-alanyl-D-alanine-diphosphoundecaprenol + UDP-N-acetyl-alpha-D-glucosamine(2-) in the intracellular. UDP-N-acetyl-D-glucosamine:undecaprenyl-diphospho-N-acetylmuramoyl-L-alanyl-gamma-D-glutamyl-meso-2,6-diaminopimeloyl-D-alanyl-D-alanine 4-beta-N-acetylglucosaminlytransferase (EC 2.4.1.227), no gene assigned. KEGG R05032, R06174.
- UDP-N-acetyl-alpha-D-glucosamine(2-) + phosphoenolpyruvate ⇌ UDP-N-acetyl-3-O-(1-carboxylatovinyl)-alpha-D-glucosamine + phosphate in the intracellular. Phosphoenolpyruvate:UDP-N-acetyl-D-glucosamine 1-carboxyvinyl-transferase (EC 2.5.1.7), encoded by trd_1226 or MetaCyc_GI0S_1214_MONOMER. KEGG R00660.
- H(+) + ADP + ditrans,octacis-undecaprenyl phosphate ⇌ ATP + di-trans,poly-cis-undecaprenol in the intracellular. ATP:undecaprenol phosphotransferase (EC 2.7.1.66), encoded by MetaCyc_GI0S_489_MONOMER. KEGG R05626.